EMBL GEMs Clostridium colicanis DSM 13634: Arginine and proline metabolism
Organism: Clostridium colicanis DSM 13634
20 reactions and 19 genes.
The model file names no subsystems; reactions are grouped by the subsystem or pathway that their identifiers have in BiGG, VMH, KEGG or MetaCyc, so a group may be only a fragment of its pathway.

1. Acetylornithine transaminase, EC 2.6.1.11
   N2-Acetyl-L-ornithine + 2-Oxoglutarate <=> N-Acetyl-L-glutamate 5-semialdehyde + L-Glutamate  (cytosol)
   Genes: WP_061858895.1

2. N-acetyl-g-glutamyl-phosphate reductase, EC 1.2.1.38
   N-Acetyl-L-glutamate 5-semialdehyde + NADP+ + Phosphate <=> N-Acetyl-L-glutamyl 5-phosphate + H+ + NADPH  (cytosol)
   Genes: WP_061858897.1

3. N-acetylglutamate synthase, EC 2.3.1.1
   Acetyl-CoA + L-Glutamate => N-Acetyl-L-glutamate + CoA + H+  (cytosol)
   Genes: WP_082787894.1

4. Acetylglutamate kinase, EC 2.7.2.8
   N-Acetyl-L-glutamate + ATP => N-Acetyl-L-glutamyl 5-phosphate + ADP  (cytosol)
   Genes: WP_061858896.1

5. Glutamate 5-kinase, EC 2.7.2.11
   ATP + L-Glutamate => ADP + L-Glutamate 5-phosphate  (cytosol)
   Genes: WP_061859130.1

6. Glutamate-5-semialdehyde dehydrogenase, EC 1.2.1.41
   L-Glutamate 5-phosphate + H+ + NADPH => L-Glutamate 5-semialdehyde + NADP+ + Phosphate  (cytosol)
   Genes: WP_061859129.1

7. L-glutamate 5-semialdehyde dehydratase (spontaneous)
   L-Glutamate 5-semialdehyde => 1-Pyrroline-5-carboxylate + H+ + H2O  (cytosol)
   Genes: none (spontaneous)

8. Pyrroline-5-carboxylate reductase, EC 1.5.1.2
   1-Pyrroline-5-carboxylate + 2 H+ + NADPH => NADP+ + L-Proline  (cytosol)
   Genes: WP_061859131.1

9. Pyrroline-5-carboxylate reductase(nadh), EC 1.5.99.8
   1-Pyrroline-5-carboxylate + 2 H+ + NADH => NAD+ + L-Proline  (cytosol)
   Genes: WP_061859131.1

10. Adenosylmethionine decarboxylase, EC 4.1.1.50
   S-Adenosyl-L-methionine + H+ => S-Adenosylmethioninamine + CO2  (cytosol)
   Genes: WP_061859012.1

11. Spermidine synthase, EC 2.5.1.16
   S-Adenosylmethioninamine + Putrescine => 5-Methylthioadenosine + H+ + Spermidine  (cytosol)
   Genes: WP_061858530.1

12. Methylthioadenosine nucleosidase, EC 3.2.2.9
   5-Methylthioadenosine + H2O => 5-Methylthio-D-ribose + Adenine  (cytosol)
   Genes: WP_061857360.1

13. Carbamoyl-phosphate synthase (glutamine-hydrolysing), EC 6.3.5.5
   2 ATP + L-Glutamine + H2O + Bicarbonate => 2 ADP + Carbamoyl phosphate + L-Glutamate + 2 H+ + Phosphate  (cytosol)
   Genes: WP_061857876.1 and WP_061857877.1

14. Ornithine carbamoyltransferase, EC 2.1.3.3
   Carbamoyl phosphate + Ornithine <=> L-Citrulline + H+ + Phosphate  (cytosol)
   Genes: WP_061857806.1 or WP_061858210.1

15. Argininosuccinate synthase, EC 6.3.4.5
   L-Aspartate + ATP + L-Citrulline => AMP + N(omega)-(L-Arginino)succinate + H+ + Diphosphate  (cytosol)
   Genes: WP_061858608.1

16. Argininosuccinate lyase, EC 4.3.2.1
   N(omega)-(L-Arginino)succinate <=> L-Arginine + Fumarate  (cytosol)
   Genes: WP_061858609.1

17. Arginine decarboxylase, EC 4.1.1.19
   L-Arginine + H+ => Agmatine + CO2  (cytosol)
   Genes: WP_061857820.1 or WP_061858531.1

18. Agmatinase, EC 3.5.3.11
   Agmatine + H2O => Putrescine + Urea  (cytosol)
   Genes: WP_061858529.1

19. Ornithine Decarboxylase, EC 4.1.1.17
   H+ + Ornithine => CO2 + Putrescine  (cytosol)
   Genes: WP_061857820.1 or WP_061858531.1

20. Ornithine transaminase, EC 2.6.1.13
   2-Oxoglutarate + Ornithine => L-Glutamate + L-Glutamate 5-semialdehyde  (cytosol)
   Genes: WP_061858895.1

Genes: WP_061858896.1, WP_082787894.1, WP_061858895.1, WP_061859012.1, WP_061858529.1, WP_061858897.1, WP_061857820.1, WP_061858531.1, WP_061858609.1, WP_061858608.1, WP_061857876.1, WP_061857877.1, WP_061859129.1, WP_061859130.1, WP_061857360.1, WP_061857806.1, WP_061858210.1, WP_061859131.1, WP_061858530.1